One subsystem of 207340.11 (emmamglass/ProbioticsAndWomensHealth), a genome-scale metabolic model of Roseomonas mucosa: 5 reactions and 16 genes.
The model file names no subsystems; reactions are grouped by the subsystem or pathway that their identifiers have in BiGG, VMH, KEGG or MetaCyc, so a group may be only a fragment of its pathway.
Identifiers like lit:FPZ52_06780 are KEGG genes, often of other species, which seem to stand in for this genome's matching genes.

- m-Cresotic acid + NADH + O2 + 2 H+ → 4-Methylcatechol + H2O + NAD + CO2 in the cytosol. Salicylate,Nadh:Oxygen Oxidoreductase (1-Hydroxylating,Decarboxylating) (EC 1.14.13.1), encoded by lit:FPZ52_06780 or rmuc:FOB66_20025 or pig:EGT29_00785 or rmuc:FOB66_03005.
- 3-Methylsalicylate + NADH + O2 + 2 H+ → 3-Methylcatechol + H2O + NAD + CO2 in the cytosol. Salicylate,Nadh:Oxygen Oxidoreductase (1-Hydroxylating,Decarboxylating) (EC 1.14.13.1), encoded by lit:FPZ52_06780 or rmuc:FOB66_20025 or pig:EGT29_00785 or rmuc:FOB66_03005.
- 4-Hydroxymethylsalicylate + NADH + O2 + 2 H+ → 4-Hydroxymethylcatechol + H2O + NAD + CO2 in the cytosol. Salicylate,Nadh:Oxygen Oxidoreductase (1-Hydroxylating,Decarboxylating) (EC 1.14.13.1), encoded by lit:FPZ52_06780 or rmuc:FOB66_20025 or pig:EGT29_00785 or rmuc:FOB66_03005.
- (2-Naphthyl)methanol + NAD ⇌ 2-Naphthaldehyde + NADH + H+ in the cytosol. Alcohol:Nad+ Oxidoreductase (EC 1.1.1.1), encoded by pmy:Pmen_0120 or rmuc:FOB66_19400 or hma:pNG7103 or pca:Pcar_2506 or bxe:Bxe_C1266 or reh:H16_B1699 or ros:CTJ15_10805 or rpe:RPE_2019 or rle:pRL100135 or dru:Desru_2528 or rle:pRL90098 or bpt:Bpet3517.
- 1-Naphthalenemethanol + NAD ⇌ 1-Naphthaldehyde + NADH + H+ in the cytosol. 1-Hydroxymethylnaphthalene:Nad+ Oxidoreductase (EC 1.1.1.1), encoded by pmy:Pmen_0120 or rmuc:FOB66_19400 or hma:pNG7103 or pca:Pcar_2506 or bxe:Bxe_C1266 or reh:H16_B1699 or ros:CTJ15_10805 or rpe:RPE_2019 or rle:pRL100135 or dru:Desru_2528 or rle:pRL90098 or bpt:Bpet3517.

Genes: lit:FPZ52_06780, rmuc:FOB66_20025, pig:EGT29_00785, rmuc:FOB66_03005, pmy:Pmen_0120, rmuc:FOB66_19400, hma:pNG7103, pca:Pcar_2506, bxe:Bxe_C1266, reh:H16_B1699, ros:CTJ15_10805, rpe:RPE_2019, rle:pRL100135, dru:Desru_2528, rle:pRL90098, bpt:Bpet3517

Subsystem: Naphthalene degradation